Cholesterol metabolism in Acinetobacter baumannii AB210
Subsystem of AGORA2 Acinetobacter baumannii AB210, a genome-scale metabolic model of Acinetobacter baumannii AB210, version 2.01. It holds 3 reactions and 2 genes.

1. Dimethylallyltranstransferase, EC 2.5.1.1
   Dimethylallyl diphosphate + Isopentenyl diphosphate => Geranyl diphosphate + Diphosphate  (cytosol)
   Genes: unknown gene and AB210_RS18010 and unknown genes

2. Geranyltranstransferase, EC 2.5.1.10
   Geranyl diphosphate + Isopentenyl diphosphate => Farnesyl diphosphate + Diphosphate  (cytosol)
   Genes: unknown genes and AB210_RS18010

3. Farnesyltranstransferase (Trans, Trans, Cis-Geranylgeranyl Diphosphate-Generating), EC 2.5.1.-
   Farnesyl diphosphate + Isopentenyl diphosphate => Diphosphate + trans,trans,cis-Geranylgeranyl diphosphate  (cytosol)
   Genes: AB210_RS17460

Genes: AB210_RS18010, AB210_RS17460